Pathway: Carbon fixation pathways in prokaryotes - Rickettsia prowazekii Chernikova
KEGG pathway rpw00720
Organism: Rickettsia prowazekii Chernikova (Prokaryotes > Bacteria > Alphaproteobacteria > Rickettsia)
Derived from the reference map by orthology, which does not show that the pathway is active here.
Class: Metabolism > Energy metabolism

[Phosphate acetyltransferase-acetate kinase pathway, acetyl-CoA => acetate (module M00579, complete in this genome)]
1) Acetyl-CoA <=> Acetyl phosphate. Acetyl-CoA + Orthophosphate <=> CoA + Acetyl phosphate (R00230, EC 2.3.1.8). Catalysed by phosphate acetyltransferase: M9W_00520.
2) Acetyl phosphate <=> Acetate. ATP + Acetate <=> ADP + Acetyl phosphate (R00315, EC 2.7.2.1). Catalysed by acetate kinase: M9W_00525.

[Reductive citrate cycle (Arnon-Buchanan cycle) (module M00173, partly present)]
1) Acetyl-CoA => Pyruvate. Reaction R01196 or R10866. No gene is listed for this step.
2) Pyruvate => Phosphoenolpyruvate. ATP + Pyruvate + Orthophosphate <=> AMP + Phosphoenolpyruvate + Diphosphate (R00206, EC 2.7.9.1). Catalysed by pyruvate, orthophosphate dikinase: M9W_02375.
3) Phosphoenolpyruvate => Oxaloacetate. Reaction R00345. No gene is listed for this step.
4) Oxaloacetate => (S)-Malate. (S)-Malate + NAD+ <=> Oxaloacetate + NADH + H+ (R00342, EC 1.1.1.37). Catalysed by malate dehydrogenase: M9W_01830.
5) (S)-Malate <=> Fumarate. (S)-Malate <=> Fumarate + H2O (R01082, EC 4.2.1.2). Catalysed by fumarate hydratase, class II: fumC (M9W_03190).
6) Fumarate <=> Succinate. Quinone + Succinate <=> Hydroquinone + Fumarate (R02164, EC 1.3.5.1). Catalysed by succinate dehydrogenase flavoprotein subunit: sdhA (M9W_00615); succinate dehydrogenase iron-sulfur subunit: sdhB (M9W_00205); succinate dehydrogenase cytochrome b subunit: M9W_00605; succinate dehydrogenase membrane anchor subunit: M9W_00610.
7) Succinate => Succinyl-CoA. ATP + Succinate + CoA <=> ADP + Orthophosphate + Succinyl-CoA (R00405, EC 6.2.1.5). Catalysed by succinyl-CoA synthetase alpha subunit: M9W_02100; succinyl-CoA synthetase beta subunit: sucC (M9W_02105).
8) Succinyl-CoA => 2-Oxoglutarate. Reaction R01197. No gene is listed for this step.
9) 2-Oxoglutarate => Isocitrate. Isocitrate + NADP+ <=> 2-Oxoglutarate + CO2 + NADPH + H+ (R00267, EC 1.1.1.42). Catalysed by isocitrate dehydrogenase: M9W_01295.
10) Isocitrate => cis-Aconitate. Isocitrate <=> cis-Aconitate + H2O (R01900, EC 4.2.1.3). Catalysed by aconitate hydratase: M9W_03870.
11) cis-Aconitate => Citrate. Citrate <=> cis-Aconitate + H2O (R01325, EC 4.2.1.3). Catalysed by aconitate hydratase: M9W_03870.
12) Citrate => (3S)-Citryl-CoA. Reaction R01322. No gene is listed for this step.
13) (3S)-Citryl-CoA => Oxaloacetate + Acetyl-CoA. Reaction R00354. No gene is listed for this step.

[Further reactions]
* Acetoacetyl-CoA => Acetyl-CoA. 2 Acetyl-CoA <=> CoA + Acetoacetyl-CoA (R00238, EC 2.3.1.9). Catalysed by acetyl-CoA C-acetyltransferase: M9W_03565.
* 10-Formyltetrahydrofolate => 5,10-Methenyltetrahydrofolate. 5,10-Methenyltetrahydrofolate + H2O <=> 10-Formyltetrahydrofolate + H+ (R01655, EC 3.5.4.9). Catalysed by methylenetetrahydrofolate dehydrogenase (NADP+) / methenyltetrahydrofolate cyclohydrolase: M9W_02480.
* 5,10-Methenyltetrahydrofolate => 5,10-Methylenetetrahydrofolate. 5,10-Methylenetetrahydrofolate + NADP+ <=> 5,10-Methenyltetrahydrofolate + NADPH (R01220, EC 1.5.1.5). Catalysed by methylenetetrahydrofolate dehydrogenase (NADP+) / methenyltetrahydrofolate cyclohydrolase: M9W_02480.

[Modules complete in this genome]
* Phosphate acetyltransferase-acetate kinase pathway, acetyl-CoA => acetate (M00579)
